Pyruvate metabolism in an organism or community that the file does not name
Subsystem of AAA278O22_SEED_model (celawson87/reverseEcology), a genome-scale metabolic model of an organism or community that the file does not name. It holds 5 reactions and 7 genes.
The model file names no subsystems; reactions are grouped by the subsystem or pathway that their identifiers have in BiGG, VMH, KEGG or MetaCyc, so a group may be only a fragment of its pathway.

1. S-(2-Hydroxyacyl)glutathione hydrolase (rxn01274_c0), EC 3.1.2.6
   H2O + (R)-S-Lactoylglutathione → H+ + GSH + D-Lactate  (cytosol_0)
   Genes: kb|g.261686.CDS.1161 or kb|g.261686.CDS.957 or kb|g.261686.CDS.978

2. (S)-Malate:NADP+ oxidoreductase(oxaloacetate-decarboxylating) (rxn00161_c0), EC 4.1.1.3
   L-Malate + NADP → Pyruvate + CO2 + NADPH  (cytosol_0)
   Genes: kb|g.261686.CDS.251

3. (S)-Lactate:ferricytochrome-c 2-oxidoreductase (rxn00145_c0), EC 1.1.2.3
   L-Lactate + 2 Cytochrome c3+ ⇌ 2 H+ + Pyruvate + 2 Cytochrome c2+  (cytosol_0)
   Genes: kb|g.261686.CDS.1162

4. ATP:pyruvate,orthophosphate phosphotransferase (rxn00151_c0), EC 2.7.9.1
   H+ + ATP + Pyruvate + Phosphate ⇌ AMP + PPi + Phosphoenolpyruvate  (cytosol_0)
   Genes: kb|g.261686.CDS.69

5. Orthophosphate:oxaloacetate carboxyl-lyase (phosphorylating) (rxn00251_c0), EC 4.1.1.31
   2 H+ + Oxaloacetate + Phosphate ⇌ H2O + CO2 + Phosphoenolpyruvate  (cytosol_0)
   Genes: kb|g.261686.CDS.1061